Pathway: Dioxin degradation - Escherichia coli O7:K1 CE10
KEGG pathway eoc00621
Organism: Escherichia coli O7:K1 CE10 (Prokaryotes > Bacteria > Enterobacteria > Escherichia)
The steps and any description are KEGG's general ones. This genome's genes are matched to them by orthology.
Class: Metabolism > Xenobiotics biodegradation and metabolism

Dioxins and dioxin-like compounds, including PCDDs, PCDFs and PCBs, are persistent organic pollutants (POPs) that are resistant to environmental degradation. However, POPs can be degraded by certain microorganisms with acquisition of a novel set of enzymes, such as biphenyl degradation by Paraburkholderia xenovorans LB400 involving four novel enzymes encoded in operon-like structures. DDT, another POP, and carbazol are also known to be degraded in similar pathways.

Reactions:
- 2-Hydroxy-2,4-pentadienoate => 4-Hydroxy-2-oxopentanoate. 2-Hydroxy-2,4-pentadienoate + H2O <=> 4-Hydroxy-2-oxopentanoate (R02601, EC 4.2.1.80). Catalysed by 2-keto-4-pentenoate hydratase: mhpD (CE10_0318).
- 4-Hydroxy-2-oxopentanoate => Pyruvate + Acetaldehyde. Acetaldehyde + Pyruvate <=> 4-Hydroxy-2-oxopentanoate (R00750, EC 4.1.3.39). Catalysed by 4-hydroxy 2-oxovalerate aldolase: mhpE (CE10_0320).
- Acetaldehyde => Acetyl-CoA. Acetaldehyde + CoA + NAD+ <=> Acetyl-CoA + NADH + H+ (R00228, EC 1.2.1.10). Catalysed by acetaldehyde dehydrogenase: mhpF (CE10_0319).
- 2-Hydroxymuconate <=> gamma-Oxalocrotonate (R03966, EC 5.3.2.6). Catalysed by 4-oxalocrotonate tautomerase: pptA (CE10_1650).
